Cardiolipin Biosynthesis CL(12:0/i-12:0/i-12:0/i-19:0) (SMP0267331, PW269125)

Organism: Mus musculus
Category: Metabolite Pathway / Metabolic
Propagated by homology from PW194635

Description
Cardiolipin (CL) is an important component of the inner mitochondrial membrane where it constitutes about 20% of the total lipid composition. It is essential for the optimal function of numerous enzymes that are involved in mitochondrial energy metabolism (Wikipedia). Cardiolipin biosynthesis occurs mainly in the mitochondria, but there also exists an alternative synthesis route for CDP-diacylglycerol that takes place in the endoplasmic reticulum. This second route may supplement this pathway. All membrane-localized enzymes are coloured dark green in the image. First, dihydroxyacetone phosphate (or glycerone phosphate) from glycolysis is used by the cytosolic enzyme glycerol-3-phosphate dehydrogenase [NAD(+)] to synthesize sn-glycerol 3-phosphate. Second, the mitochondrial outer membrane enzyme glycerol-3-phosphate acyltransferase esterifies an acyl-group to the sn-1 position of sn-glycerol 3-phosphate to form 1-acyl-sn-glycerol 3-phosphate (lysophosphatidic acid or LPA). Third, the enzyme 1-acyl-sn-glycerol-3-phosphate acyltransferase converts LPA into phosphatidic acid (PA or 1,2-diacyl-sn-glycerol 3-phosphate) by esterifying an acyl-group to the sn-2 position of the glycerol backbone. PA is then transferred to the inner mitochondrial membrane to continue cardiolipin synthesis. Fourth, magnesium-dependent phosphatidate cytidylyltransferase catalyzes the conversion of PA into CDP-diacylglycerol. Fifth, CDP-diacylglycerol--glycerol-3-phosphate 3-phosphatidyltransferase synthesizes phosphatidylglycerophosphate (PGP). Sixth, phosphatidylglycerophosphatase and protein-tyrosine phosphatase dephosphorylates PGP to form phosphatidylglycerol (PG). Last, cardiolipin synthase catalyzes the synthesis of cardiolipin by transferring a phosphatidyl group from a second CDP-diacylglycerol to PG. It requires a divalent metal cation cofactor.

Reactions among these elements
1. Dihydroxyacetone phosphate + NADH => Glycerol 3-phosphate + NAD; enzyme: Glycerol-3-phosphate dehydrogenase [NAD(+)], cytoplasmic (Gpd1)
2. Lauroyl-CoA + Glycerol 3-phosphate => Coenzyme A + LysoPA(12:0/0:0); enzyme: Glycerol-3-phosphate acyltransferase (Gpam), glycerol-3-phosphate acyltransferase

Proteins
Glycerol-3-phosphate dehydrogenase [NAD(+)], cytoplasmic (Gpd1, P13707); Glycerol-3-phosphate dehydrogenase [NAD(+)], cytoplasmic (Gpd1, Q5DTS5); 1-Acyl-sn-glycerol-3-phosphate acyltransferase epsilon (Agpat5, Q9D1E8); 1-acyl-sn-glycerol-3-phosphate acyltransferase epsilon (Agpat5, Q8CGN6); Phosphatidate cytidylyltransferase 2 (Cds2, Q99L43); Phosphatidate cytidylyltransferase 2 (Cds2, Q6NSU1); CDP-diacylglycerol--glycerol-3-phosphate 3-phosphatidyltransferase, mitochondrial (Pgs1, Q8BHF7); CDP-diacylglycerol--glycerol-3-phosphate 3-phosphatidyltransferase, mitochondrial (Pgs1, Q8R4R7); Phosphatidylglycerophosphatase and protein-tyrosine phosphatase 1 (Ptpmt1, Q66GT5); Phosphatidylglycerophosphatase and protein-tyrosine phosphatase 1 (Ptpmt1, Q9D622); Glycerol-3-phosphate acyltransferase; Cardiolipin synthase

Genes in the diagram
Gpam, Crls1

Metabolites
CDP-DG(i-12:0/i-19:0); Coenzyme A; Cytidine monophosphate; Cytidine triphosphate; Dihydroxyacetone phosphate; Glycerol 3-phosphate; Hydrogen Ion; Isododecanoyl-CoA; Lauroyl-CoA; LysoPA(12:0/0:0); NAD; NADH; PG(16:0/16:0); Phosphate; Pyrophosphate; Water

References
PMID 3027100, PMID 3755721, PMID 3015943, PMID 1721057, PMID 16682971, PMID 16141072